Glycerophospholipid metabolism in Vibrio tubiashii ATCC 19109
Subsystem of KBase model GCF_000772105.1, a genome-scale metabolic model of Vibrio tubiashii ATCC 19109. It holds 104 reactions and 20 genes.
The model file names no subsystems; reactions are grouped by the subsystem or pathway that their identifiers have in BiGG, VMH, KEGG or MetaCyc, so a group may be only a fragment of its pathway.

- H2O + 1-Acyl-sn-glycero-3-phosphoethanolamine hexadec-9-enoyl <-> H+ + Glycerophosphoethanolamine + hexadecenoate in the cytosol. Lysophospholipase L1 (2-acylglycerophosphoethanolamine, n-C16:1) (periplasm) (EC 3.1.1.5), encoded by IX91_RS21210 or IX91_RS14360.
- H2O + 2-Acyl-sn-glycero-3-phosphoethanolamine dodecanoyl <-> H+ + Glycerophosphoethanolamine + ddca in the cytosol. Lysophospholipase L2 (2-acylglycerophosphoethanolamine, n-C12:0) (EC 3.1.1.5), encoded by IX91_RS21210 or IX91_RS14360.
- H2O + L-2-Lysophosphatidylethanolamine <-> H+ + Glycerophosphoethanolamine + octadecenoate in the cytosol. Lysophospholipase L1 (2-acylglycerophosphoethanolamine, n-C18:1) (periplasm) (EC 3.1.1.5), encoded by IX91_RS21210 or IX91_RS14360.
- H2O + 2-Acyl-sn-glycero-3-phosphoethanolamine (n-C16:0) <-> H+ + Palmitate + Glycerophosphoethanolamine in the cytosol. Lysophospholipase L2 (2-acylglycerophosphoethanolamine, n-C16:0) (EC 3.1.1.5), encoded by IX91_RS21210 or IX91_RS14360.
- H2O + 1-hexadecanoyl-sn-glycerol 3-phosphate <-> 2 H+ + Glycerol-3-phosphate + Palmitate in the cytosol. Lysophospholipase L1 (2-acylglycerophosphotidate, n-C16:0) (periplasm) (EC 3.1.1.5), encoded by IX91_RS21210 or IX91_RS14360.
- H2O + 2-dodecanoyl-sn-glycerol 3-phosphate <-> 2 H+ + Glycerol-3-phosphate + ddca in the cytosol. Lysophospholipase L2 (2-acylglycerophosphotidate, n-C12:0) (EC 3.1.1.5), encoded by IX91_RS21210 or IX91_RS14360.
- H2O + 1-dodecanoyl-sn-glycerol 3-phosphate <-> H+ + Glycerol-3-phosphate + ddca in the cytosol. Lysophospholipase L1 (2-acylglycerophosphotidate, n-C12:0) (periplasm) (EC 3.1.1.5), encoded by IX91_RS21210 or IX91_RS14360.
- H2O + 2-octadec-11-enoyl-sn-glycerol 3-phosphate <-> 2 H+ + Glycerol-3-phosphate + octadecenoate in the cytosol. Lysophospholipase L2 (2-acylglycerophosphotidate, n-C18:1) (EC 3.1.1.5), encoded by IX91_RS21210 or IX91_RS14360.
- H2O + 1-octadec-11-enoyl-sn-glycerol 3-phosphate <-> 2 H+ + Glycerol-3-phosphate + octadecenoate in the cytosol. Lysophospholipase L1 (2-acylglycerophosphotidate, n-C18:1) (periplasm) (EC 3.1.1.5), encoded by IX91_RS21210 or IX91_RS14360.
- NADP + Glycerol-3-phosphate <-> NADPH + H+ + Glycerone-phosphate in the cytosol. sn-Glycerol-3-phosphate:NADP+ 2-oxidoreductase (EC 1.1.1.94), encoded by gpsA [IX91_RS13970]. KEGG R00844.
- NAD + Glycerol-3-phosphate <-> NADH + H+ + Glycerone-phosphate in the cytosol. sn-Glycerol-3-phosphate:NAD+ 2-oxidoreductase (EC 1.1.1.8, 1.1.1.94), encoded by gpsA [IX91_RS13970]. KEGG R00842.
- FAD + H+ + Glycerol-3-phosphate <-> Glycerone-phosphate + FADH2 in the cytosol. sn-Glycerol-3-phosphate:(acceptor) 2-oxidoreductase (EC 1.1.5.3, 1.1.99.5), encoded by glpD [IX91_RS03150]. KEGG R00848.
- H+ + Glycerol-3-phosphate + Octadecanoyl-ACP -> ACP + 1-octadecanoyl-sn-glycerol 3-phosphate in the cytosol. glycerol-3-phosphate acyltransferase (C18:0) (EC 2.3.1.15), encoded by plsB [IX91_RS14240] or (plsX [IX91_RS10010] and plsY [IX91_RS02085]).
- H2O + 1-octadecanoyl-sn-glycerol 3-phosphate <-> H+ + Glycerol-3-phosphate + ocdca in the cytosol. Lysophospholipase L1 (2-acylglycerophosphotidate, n-C18:0) (periplasm) (EC 3.1.1.5), encoded by IX91_RS21210 or IX91_RS14360.
- Glycerol-3-phosphate + CDP-1,2-dihexadecanoylglycerol <-> CMP + Phosphatidylglycerophosphate dihexadecanoyl in the cytosol. Phosphatidylglycerol synthase (n-C16:0) (EC 2.7.8.5), encoded by pgsA [IX91_RS06155].
- H2O + Phosphatidylglycerophosphate dihexadecanoyl -> Phosphate + H+ + Phosphatidylglycerol dihexadecanoyl in the cytosol. phosphatidylglycerol phosphate phosphatase (n-C16:0) (EC 3.1.3.27), encoded by pgpA [IX91_RS11720] or IX91_RS22750.
- Glycerol-3-phosphate + CDP-1,2-dioctadec-11-enoylglycerol <-> CMP + Phosphatidylglycerophosphate dioctadec-11-enoyl in the cytosol. Phosphatidylglycerol synthase (n-C18:1) (EC 2.7.8.5), encoded by pgsA [IX91_RS06155].
- H2O + Phosphatidylglycerophosphate dioctadec-11-enoyl -> Phosphate + H+ + Phosphatidylglycerol dioctadec-11-enoyl in the cytosol. phosphatidylglycerol phosphate phosphatase (n-C18:1) (EC 3.1.3.27), encoded by pgpA [IX91_RS11720] or IX91_RS22750.
- H2O + 2-octadecanoyl-sn-glycerol 3-phosphate <-> 2 H+ + Glycerol-3-phosphate + ocdca in the cytosol. Lysophospholipase L2 (2-acylglycerophosphotidate, n-C18:0) (EC 3.1.1.5), encoded by IX91_RS21210 or IX91_RS14360.
- H2O + 2-hexadec-9-enoyl-sn-glycerol 3-phosphate <-> 2 H+ + Glycerol-3-phosphate + hexadecenoate in the cytosol. Lysophospholipase L2 (2-acylglycerophosphotidate, n-C16:1) (EC 3.1.1.5), encoded by IX91_RS21210 or IX91_RS14360.
- Glycerol-3-phosphate + Dodecanoyl-ACP -> ACP + 1-dodecanoyl-sn-glycerol 3-phosphate in the cytosol. glycerol-3-phosphate acyltransferase (C12:0) (EC 2.3.1.15), encoded by plsB [IX91_RS14240] or (plsX [IX91_RS10010] and plsY [IX91_RS02085]).
- H+ + Dodecanoyl-ACP + 1-dodecanoyl-sn-glycerol 3-phosphate -> ACP + 1,2-didodecanoyl-sn-glycerol 3-phosphate in the cytosol. 1-tetradecanoyl-sn-glycerol 3-phosphate O-acyltransferase (n-C12:0) (EC 2.3.1.51), encoded by IX91_RS01600 and IX91_RS03550 and IX91_RS09765.
- CTP + 1,2-didodecanoyl-sn-glycerol 3-phosphate <-> PPi + H+ + CDP-1,2-didodecanoylglycerol in the cytosol. CDP-diacylglycerol synthetase (n-C12:0) (EC 2.7.7.41), encoded by IX91_RS11675.
- L-Serine + CDP-1,2-didodecanoylglycerol -> CMP + 2 H+ + phosphatidylserine didodecanoyl in the cytosol. Phosphatidylserine syntase (n-C12:0) (EC 2.7.8.8), encoded by pssA [IX91_RS00775].
- 2 H+ + phosphatidylserine didodecanoyl <-> CO2 + phosphatidylethanolamine didodecanoyl in the cytosol. Phosphatidylserine decarboxylase (n-C12:0) (EC 4.1.1.65), encoded by asd [IX91_RS13630].
- Glycerol-3-phosphate + CDP-1,2-didodecanoylglycerol <-> CMP + Phosphatidylglycerophosphate didodecanoyl in the cytosol. Phosphatidylglycerol synthase (n-C12:0) (EC 2.7.8.5), encoded by pgsA [IX91_RS06155].
- H2O + Phosphatidylglycerophosphate didodecanoyl -> Phosphate + H+ + Phosphatidylglycerol didodecanoyl in the cytosol. phosphatidylglycerol phosphate phosphatase (n-C14:0) (EC 3.1.3.27), encoded by pgpA [IX91_RS11720] or IX91_RS22750.
- ATP + 1,2-Diacyl-sn-glycerol didodecanoyl <-> ADP + 1,2-didodecanoyl-sn-glycerol 3-phosphate in the cytosol. diacylglycerol kinase (n-C12:0) (EC 2.7.1.107), encoded by IX91_RS13445 and IX91_RS14235.
- Glycerol-3-phosphate + CDP-1,2-dioctadecanoylglycerol <-> CMP + Phosphatidylglycerophosphate dioctadecanoyl in the cytosol. Phosphatidylglycerol synthase (n-C18:0) (EC 2.7.8.5), encoded by pgsA [IX91_RS06155].
- H2O + Phosphatidylglycerophosphate dioctadecanoyl -> Phosphate + H+ + Phosphatidylglycerol dioctadecanoyl in the cytosol. phosphatidylglycerol phosphate phosphatase (n-C18:0) (EC 3.1.3.27), encoded by pgpA [IX91_RS11720] or IX91_RS22750.
- H2O + 2-hexadecanoyl-sn-glycerol 3-phosphate <-> 2 H+ + Glycerol-3-phosphate + Palmitate in the cytosol. Lysophospholipase L2 (2-acylglycerophosphotidate, n-C16:0) (EC 3.1.1.5), encoded by IX91_RS21210 or IX91_RS14360.
- Glycerol-3-phosphate + Myristoyl-ACP -> ACP + 1-tetradecanoyl-sn-glycerol 3-phosphate in the cytosol. glycerol-3-phosphate acyltransferase (C14:0) (EC 2.3.1.15), encoded by plsB [IX91_RS14240] or (plsX [IX91_RS10010] and plsY [IX91_RS02085]).
- H+ + Myristoyl-ACP + 1-tetradecanoyl-sn-glycerol 3-phosphate -> ACP + 1,2-ditetradecanoyl-sn-glycerol 3-phosphate in the cytosol. 1-tetradecanoyl-sn-glycerol 3-phosphate O-acyltransferase (n-C14:0) (EC 2.3.1.51), encoded by IX91_RS01600 and IX91_RS03550 and IX91_RS09765.
- CTP + 1,2-ditetradecanoyl-sn-glycerol 3-phosphate <-> PPi + H+ + CDP-1,2-ditetradecanoylglycerol in the cytosol. CDP-diacylglycerol synthetase (n-C14:0) (EC 2.7.7.41), encoded by IX91_RS11675.
- L-Serine + CDP-1,2-ditetradecanoylglycerol -> CMP + 2 H+ + phosphatidylserine ditetradecanoyl in the cytosol. Phosphatidylserine syntase (n-C14:0) (EC 2.7.8.8), encoded by pssA [IX91_RS00775].
- 2 H+ + phosphatidylserine ditetradecanoyl <-> CO2 + phosphatidylethanolamine ditetradecanoyl in the cytosol. Phosphatidylserine decarboxylase (n-C14:0) (EC 4.1.1.65), encoded by asd [IX91_RS13630].
- Glycerol-3-phosphate + CDP-1,2-ditetradecanoylglycerol <-> CMP + Phosphatidylglycerophosphate ditetradecanoyl in the cytosol. Phosphatidylglycerol synthase (n-C14:0) (EC 2.7.8.5), encoded by pgsA [IX91_RS06155].
- H2O + Phosphatidylglycerophosphate ditetradecanoyl -> Phosphate + H+ + Phosphatidylglycerol ditetradecanoyl in the cytosol. phosphatidylglycerol phosphate phosphatase (n-C14:0) (EC 3.1.3.27), encoded by pgpA [IX91_RS11720] or IX91_RS22750.
- ATP + 1,2-Diacyl-sn-glycerol ditetradecanoyl <-> ADP + 1,2-ditetradecanoyl-sn-glycerol 3-phosphate in the cytosol. diacylglycerol kinase (n-C14:0) (EC 2.7.1.107), encoded by IX91_RS13445 and IX91_RS14235.
- H2O + 1-tetradecanoyl-sn-glycerol 3-phosphate <-> H+ + Glycerol-3-phosphate + Myristic acid in the cytosol. Lysophospholipase L1 (2-acylglycerophosphotidate, n-C14:0) (periplasm) (EC 3.1.1.5), encoded by IX91_RS21210 or IX91_RS14360.
- 2 H+ + Glycerol-3-phosphate + Octadecenoyl-ACP -> ACP + 1-octadec-11-enoyl-sn-glycerol 3-phosphate in the cytosol. glycerol-3-phosphate acyltransferase (C18:1) (EC 2.3.1.15), encoded by plsB [IX91_RS14240] or (plsX [IX91_RS10010] and plsY [IX91_RS02085]).
- H+ + Octadecenoyl-ACP + 1-octadec-11-enoyl-sn-glycerol 3-phosphate -> ACP + 1,2-dioctadec-11-enoyl-sn-glycerol 3-phosphate in the cytosol. 1-octadec-7-enoyl-sn-glycerol 3-phosphate O-acyltransferase (n-C18:1) (EC 2.3.1.51), encoded by IX91_RS01600 and IX91_RS03550 and IX91_RS09765.
- ATP + 1,2-Diacyl-sn-glycerol dioctadec-11-enoyl <-> ADP + 1,2-dioctadec-11-enoyl-sn-glycerol 3-phosphate in the cytosol. diacylglycerol kinase (n-C18:1) (EC 2.7.1.107), encoded by IX91_RS13445 and IX91_RS14235.
- CTP + 1,2-dioctadec-11-enoyl-sn-glycerol 3-phosphate <-> PPi + H+ + CDP-1,2-dioctadec-11-enoylglycerol in the cytosol. CDP-diacylglycerol synthetase (n-C18:1) (EC 2.7.7.41), encoded by IX91_RS11675.
- L-Serine + CDP-1,2-dioctadec-11-enoylglycerol -> CMP + 2 H+ + phosphatidylserine dioctadec-11-enoyl in the cytosol. Phosphatidylserine syntase (n-C18:1) (EC 2.7.8.8), encoded by pssA [IX91_RS00775].
- 2 H+ + phosphatidylserine dioctadec-11-enoyl <-> CO2 + phosphatidylethanolamine dioctadec-11-enoyl in the cytosol. Phosphatidylserine decarboxylase (n-C18:1) (EC 4.1.1.65), encoded by asd [IX91_RS13630].
- Glycerol-3-phosphate + CDP-1,2-ditetradec-7-enoylglycerol <-> CMP + Phosphatidylglycerophosphate ditetradec-7-enoyl in the cytosol. Phosphatidylglycerol synthase (n-C14:1) (EC 2.7.8.5), encoded by pgsA [IX91_RS06155].
- H2O + Phosphatidylglycerophosphate ditetradec-7-enoyl -> Phosphate + H+ + Phosphatidylglycerol ditetradec-7-enoyl in the cytosol. phosphatidylglycerol phosphate phosphatase (n-C14:1) (EC 3.1.3.27), encoded by pgpA [IX91_RS11720] or IX91_RS22750.
- H2O + 2-tetradecanoyl-sn-glycerol 3-phosphate <-> 2 H+ + Glycerol-3-phosphate + Myristic acid in the cytosol. Lysophospholipase L2 (2-acylglycerophosphotidate, n-C14:0) (EC 3.1.1.5), encoded by IX91_RS21210 or IX91_RS14360.
- 2 H+ + Glycerol-3-phosphate + Tetradecenoyl-ACP -> ACP + 1-tetradec-7-enoyl-sn-glycerol 3-phosphate in the cytosol. glycerol-3-phosphate acyltransferase (C14:1) (EC 2.3.1.15), encoded by plsB [IX91_RS14240] or (plsX [IX91_RS10010] and plsY [IX91_RS02085]).
- H2O + 1-tetradec-7-enoyl-sn-glycerol 3-phosphate -> 2 H+ + Glycerol-3-phosphate + tetradecenoate in the cytosol. Lysophospholipase L1 (2-acylglycerophosphotidate, n-C14:1) (periplasm) (EC 3.1.1.5), encoded by IX91_RS21210 or IX91_RS14360.
- 2 H+ + Glycerol-3-phosphate + Hexadecenoyl-ACP -> ACP + 1-hexadec-9-enoyl-sn-glycerol 3-phosphate in the cytosol. glycerol-3-phosphate acyltransferase (C16:1) (EC 2.3.1.15), encoded by plsB [IX91_RS14240] or (plsX [IX91_RS10010] and plsY [IX91_RS02085]).
- H+ + Hexadecenoyl-ACP + 1-hexadec-9-enoyl-sn-glycerol 3-phosphate -> ACP + 1,2-dihexadec-9-enoyl-sn-glycerol 3-phosphate in the cytosol. 1-hexadec-7-enoyl-sn-glycerol 3-phosphate O-acyltransferase (n-C16:1) (EC 2.3.1.51), encoded by IX91_RS01600 and IX91_RS03550 and IX91_RS09765.
- CTP + 1,2-dihexadec-9-enoyl-sn-glycerol 3-phosphate <-> PPi + H+ + CDP-1,2-dihexadec-9-enoylglycerol in the cytosol. CDP-diacylglycerol synthetase (n-C16:1) (EC 2.7.7.41), encoded by IX91_RS11675.
- L-Serine + CDP-1,2-dihexadec-9-enoylglycerol -> CMP + 2 H+ + phosphatidylserine dihexadec-9-enoyl in the cytosol. Phosphatidylserine syntase (n-C16:1) (EC 2.7.8.8), encoded by pssA [IX91_RS00775].
- 2 H+ + phosphatidylserine dihexadec-9-enoyl <-> CO2 + phosphatidylethanolamine dihexadec-9enoyl in the cytosol. Phosphatidylserine decarboxylase (n-C16:1) (EC 4.1.1.65), encoded by asd [IX91_RS13630].
- Glycerol-3-phosphate + CDP-1,2-dihexadec-9-enoylglycerol <-> CMP + Phosphatidylglycerophosphate dihexadec-9-enoyl in the cytosol. Phosphatidylglycerol synthase (n-C16:1) (EC 2.7.8.5), encoded by pgsA [IX91_RS06155].
- H2O + Phosphatidylglycerophosphate dihexadec-9-enoyl -> Phosphate + H+ + Phosphatidylglycerol dihexadec-9-enoyl in the cytosol. phosphatidylglycerol phosphate phosphatase (n-C16:1) (EC 3.1.3.27), encoded by pgpA [IX91_RS11720] or IX91_RS22750.
- ATP + 1,2-Diacyl-sn-glycerol dihexadec-9-enoyl <-> ADP + 1,2-dihexadec-9-enoyl-sn-glycerol 3-phosphate in the cytosol. diacylglycerol kinase (n-C16:1) (EC 2.7.1.107), encoded by IX91_RS13445 and IX91_RS14235.
- H2O + 1-hexadec-9-enoyl-sn-glycerol 3-phosphate <-> 2 H+ + Glycerol-3-phosphate + hexadecenoate in the cytosol. Lysophospholipase L1 (2-acylglycerophosphotidate, n-C16:1) (periplasm) (EC 3.1.1.5), encoded by IX91_RS21210 or IX91_RS14360.
- 2 H+ + Glycerol-3-phosphate + Palmitoyl-ACP -> ACP + 1-hexadecanoyl-sn-glycerol 3-phosphate in the cytosol. glycerol-3-phosphate acyltransferase (C16:0) (EC 2.3.1.15), encoded by plsB [IX91_RS14240] or (plsX [IX91_RS10010] and plsY [IX91_RS02085]).
- H+ + Palmitoyl-ACP + 1-hexadecanoyl-sn-glycerol 3-phosphate -> ACP + 1,2-dihexadecanoyl-sn-glycerol 3-phosphate in the cytosol. 1-hexadecanoyl-sn-glycerol 3-phosphate O-acyltransferase (n-C16:0) (EC 2.3.1.51), encoded by IX91_RS01600 and IX91_RS03550 and IX91_RS09765.
- ATP + 1,2-Diacyl-sn-glycerol dihexadecanoyl <-> ADP + 1,2-dihexadecanoyl-sn-glycerol 3-phosphate in the cytosol. diacylglycerol kinase (n-C16:0) (EC 2.7.1.107), encoded by IX91_RS13445 and IX91_RS14235.
- CTP + 1,2-dihexadecanoyl-sn-glycerol 3-phosphate <-> PPi + H+ + CDP-1,2-dihexadecanoylglycerol in the cytosol. CDP-diacylglycerol synthetase (n-C16:0) (EC 2.7.7.41), encoded by IX91_RS11675.
- L-Serine + CDP-1,2-dihexadecanoylglycerol -> CMP + 2 H+ + phosphatidylserine dihexadecanoyl in the cytosol. Phosphatidylserine syntase (n-C16:0) (EC 2.7.8.8), encoded by pssA [IX91_RS00775].
- 2 H+ + phosphatidylserine dihexadecanoyl <-> CO2 + phosphatidylethanolamine dihexadecanoyl in the cytosol. Phosphatidylserine decarboxylase (n-C16:0) (EC 4.1.1.65), encoded by asd [IX91_RS13630].
- H2O + 1-Acyl-sn-glycero-3-phosphoglycerol hexadec-9-enoyl <-> H+ + Glycerophosphoglycerol + hexadecenoate in the cytosol. Lysophospholipase L1 (2-acylglycerophosphoglycerol, n-C16:1) (periplasm) (EC 3.1.1.5), encoded by IX91_RS21210 or IX91_RS14360.
- H2O + Glycerophosphoglycerol -> H+ + Glycerol-3-phosphate + Glycerol in the cytosol. Glycerophosphodiester phosphodiesterase (Glycerophosphoglycerol) (EC 3.1.4.46), encoded by IX91_RS08130 and IX91_RS15640.
- H2O + 2-Acyl-sn-glycero-3-phosphoglycerol dodecanoyl <-> H+ + ddca + Glycerophosphoglycerol in the cytosol. Lysophospholipase L2 (2-acylglycerophosphoglycerol, n-C12:0) (EC 3.1.1.5), encoded by IX91_RS21210 or IX91_RS14360.
- H2O + 1-Acyl-sn-glycero-3-phosphoethanolamine dodecanoyl <-> H+ + Glycerophosphoethanolamine + ddca in the cytosol. Lysophospholipase L1 (2-acylglycerophosphoethanolamine, n-C12:0) (periplasm) (EC 3.1.1.5), encoded by IX91_RS21210 or IX91_RS14360.
- H2O + 2-Acyl-sn-glycero-3-phosphoethanolamine octadec-11-enoyl <-> H+ + Glycerophosphoethanolamine + octadecenoate in the cytosol. Lysophospholipase L2 (2-acylglycerophosphoethanolamine, n-C18:1) (EC 3.1.1.5), encoded by IX91_RS21210 or IX91_RS14360.
- H2O + 2-Acyl-sn-glycero-3-phosphoethanolamine tetradecanoyl <-> H+ + Glycerophosphoethanolamine + Myristic acid in the cytosol. Lysophospholipase L2 (2-acylglycerophosphoethanolamine, n-C14:0) (EC 3.1.1.5), encoded by IX91_RS21210 or IX91_RS14360.
- H2O + 2-Acyl-sn-glycero-3-phosphoethanolamine (n-C18:0) <-> H+ + Glycerophosphoethanolamine + ocdca in the cytosol. Lysophospholipase L2 (2-acylglycerophosphoethanolamine, n-C18:0) (EC 3.1.1.5), encoded by IX91_RS21210 or IX91_RS14360.
- H2O + 1-Acyl-sn-glycero-3-phosphoethanolamine tetradecanoyl <-> H+ + Glycerophosphoethanolamine + Myristic acid in the cytosol. Lysophospholipase L1 (2-acylglycerophosphoethanolamine, n-C14:0) (periplasm) (EC 3.1.1.5), encoded by IX91_RS21210 or IX91_RS14360.
- H2O + Glycerophosphoethanolamine -> H+ + Glycerol-3-phosphate + Aminoethanol in the cytosol. sn-Glycero-3-phosphoethanolamine glycerophosphohydrolase (EC 3.1.4.2, 3.1.4.46), encoded by IX91_RS08130 and IX91_RS15640. KEGG R01470.
- H2O + 1-Acyl-sn-glycero-3-phosphoethanolamine hexadecanoyl <-> H+ + Palmitate + Glycerophosphoethanolamine in the cytosol. Lysophospholipase L1 (2-acylglycerophosphoethanolamine, n-C16:0) (periplasm) (EC 3.1.1.5), encoded by IX91_RS21210 or IX91_RS14360.
- H2O + 1-Acyl-sn-glycero-3-phosphoglycerol hexadecanoyl <-> H+ + Palmitate + Glycerophosphoglycerol in the cytosol. Lysophospholipase L1 (2-acylglycerophosphoglycerol, n-C16:0) (periplasm) (EC 3.1.1.5), encoded by IX91_RS21210 or IX91_RS14360.
- H2O + 2-Acyl-sn-glycero-3-phosphoglycerol hexadecanoyl <-> H+ + Palmitate + Glycerophosphoglycerol in the cytosol. Lysophospholipase L2 (2-acylglycerophosphoglycerol, n-C16:0) (EC 3.1.1.5), encoded by IX91_RS21210 or IX91_RS14360.
- H2O + 1-Acyl-sn-glycero-3-phosphoglycerol octadecanoyl <-> H+ + ocdca + Glycerophosphoglycerol in the cytosol. Lysophospholipase L1 (2-acylglycerophosphoglycerol, n-C18:0) (periplasm) (EC 3.1.1.5), encoded by IX91_RS21210 or IX91_RS14360.
- H2O + 2-Acyl-sn-glycero-3-phosphoglycerol octadecanoyl <-> H+ + ocdca + Glycerophosphoglycerol in the cytosol. Lysophospholipase L2 (2-acylglycerophosphoglycerol, n-C18:0) (EC 3.1.1.5), encoded by IX91_RS21210 or IX91_RS14360.
- H2O + 1-Acyl-sn-glycero-3-phosphoglycerol tetradec-7-enoyl <-> H+ + Glycerophosphoglycerol + tetradecenoate in the cytosol. Lysophospholipase L1 (2-acylglycerophosphoglycerol, n-C14:1) (periplasm) (EC 3.1.1.5), encoded by IX91_RS21210 or IX91_RS14360.
- H2O + 2-Acyl-sn-glycero-3-phosphoglycerol tetradecanoyl <-> H+ + Glycerophosphoglycerol + Myristic acid in the cytosol. Lysophospholipase L2 (2-acylglycerophosphoglycerol, n-C14:0) (EC 3.1.1.5), encoded by IX91_RS21210 or IX91_RS14360.
- H2O + 2-Acyl-sn-glycero-3-phosphoglycerol octadec-11-enoyl <-> H+ + Glycerophosphoglycerol + octadecenoate in the cytosol. Lysophospholipase L2 (2-acylglycerophosphoglycerol, n-C18:1) (EC 3.1.1.5), encoded by IX91_RS21210 or IX91_RS14360.
- H2O + 1-Acyl-sn-glycero-3-phosphoglycerol dodecanoyl <-> H+ + ddca + Glycerophosphoglycerol in the cytosol. Lysophospholipase L1 (2-acylglycerophosphoglycerol, n-C12:0) (periplasm) (EC 3.1.1.5), encoded by IX91_RS21210 or IX91_RS14360.
- H2O + 1-Acyl-sn-glycero-3-phosphoglycerol tetradecanoyl <-> H+ + Glycerophosphoglycerol + Myristic acid in the cytosol. Lysophospholipase L1 (2-acylglycerophosphoglycerol, n-C14:0) (periplasm) (EC 3.1.1.5), encoded by IX91_RS21210 or IX91_RS14360.
- H2O + 1-Acyl-sn-glycero-3-phosphoglycerol octadec-11-enoyl <-> H+ + Glycerophosphoglycerol + octadecenoate in the cytosol. Lysophospholipase L1 (2-acylglycerophosphoglycerol, n-C18:1) (periplasm) (EC 3.1.1.5), encoded by IX91_RS21210 or IX91_RS14360.
- H2O + 2-Acyl-sn-glycero-3-phosphoglycerol hexadec-9-enoyl <-> H+ + Glycerophosphoglycerol + hexadecenoate in the cytosol. Lysophospholipase L2 (2-acylglycerophosphoglycerol, n-C16:1) (EC 3.1.1.5), encoded by IX91_RS21210 or IX91_RS14360.
- H2O + 2-Acyl-sn-glycero-3-phosphoethanolamine hexadec-9-enoyl <-> H+ + Glycerophosphoethanolamine + hexadecenoate in the cytosol. Lysophospholipase L2 (2-acylglycerophosphoethanolamine, n-C16:1) (EC 3.1.1.5), encoded by IX91_RS21210 or IX91_RS14360.
- H2O + 1-Acyl-sn-glycero-3-phosphoethanolamine tetradec-7-enoyl <-> H+ + Glycerophosphoethanolamine + tetradecenoate in the cytosol. Lysophospholipase L1 (2-acylglycerophosphoethanolamine, n-C14:1) (periplasm) (EC 3.1.1.5), encoded by IX91_RS21210 or IX91_RS14360.
- H+ + Tetradecenoyl-ACP + 1-tetradec-7-enoyl-sn-glycerol 3-phosphate -> ACP + 1,2-ditetradec-7-enoyl-sn-glycerol 3-phosphate in the cytosol. 1-tetradec-7-enoyl-sn-glycerol 3-phosphate O-acyltransferase (n-C14:1) (EC 2.3.1.51), encoded by IX91_RS01600 and IX91_RS03550 and IX91_RS09765.
- ATP + 1,2-Diacyl-sn-glycerol ditetradec-7-enoyl <-> ADP + 1,2-ditetradec-7-enoyl-sn-glycerol 3-phosphate in the cytosol. diacylglycerol kinase (n-C14:1) (EC 2.7.1.107), encoded by IX91_RS13445 and IX91_RS14235.
- CTP + 1,2-ditetradec-7-enoyl-sn-glycerol 3-phosphate <-> PPi + H+ + CDP-1,2-ditetradec-7-enoylglycerol in the cytosol. CDP-diacylglycerol synthetase (n-C14:1) (EC 2.7.7.41), encoded by IX91_RS11675.
- L-Serine + CDP-1,2-ditetradec-7-enoylglycerol -> CMP + 2 H+ + phosphatidylserine ditetradec-7-enoyl in the cytosol. Phosphatidylserine syntase (n-C14:1) (EC 2.7.8.8), encoded by pssA [IX91_RS00775].
- 2 H+ + phosphatidylserine ditetradec-7-enoyl <-> CO2 + phosphatidylethanolamine ditetradec-7-enoyl in the cytosol. Phosphatidylserine decarboxylase (n-C14:1) (EC 4.1.1.65), encoded by asd [IX91_RS13630].
- 2 H+ + Octadecanoyl-ACP + 1-octadecanoyl-sn-glycerol 3-phosphate -> ACP + 1,2-dioctadecanoyl-sn-glycerol 3-phosphate in the cytosol. 1-octadecanoyl-sn-glycerol 3-phosphate O-acyltransferase (n-C18:0) (EC 2.3.1.51), encoded by IX91_RS01600 and IX91_RS03550 and IX91_RS09765.
- CTP + 1,2-dioctadecanoyl-sn-glycerol 3-phosphate <-> PPi + H+ + CDP-1,2-dioctadecanoylglycerol in the cytosol. CDP-diacylglycerol synthetase (n-C18:0) (EC 2.7.7.41), encoded by IX91_RS11675.
- L-Serine + CDP-1,2-dioctadecanoylglycerol -> CMP + 2 H+ + phosphatidylserine dioctadecanoyl in the cytosol. Phosphatidylserine syntase (n-C18:0) (EC 2.7.8.8), encoded by pssA [IX91_RS00775].
- 2 H+ + phosphatidylserine dioctadecanoyl <-> CO2 + phosphatidylethanolamine dioctadecanoyl in the cytosol. Phosphatidylserine decarboxylase (n-C18:0) (EC 4.1.1.65), encoded by asd [IX91_RS13630].
- ATP + 1,2-Diacyl-sn-glycerol dioctadecanoyl <-> ADP + 1,2-dioctadecanoyl-sn-glycerol 3-phosphate in the cytosol. diacylglycerol kinase (n-C18:0) (EC 2.7.1.107), encoded by IX91_RS13445 and IX91_RS14235.
- H2O + Glycerophosphocholine -> H+ + Glycerol-3-phosphate + Choline in the cytosol. sn-Glycero-3-phosphocholine glycerophosphohydrolase (EC 3.1.4.2, 3.1.4.46), encoded by IX91_RS08130 and IX91_RS15640. KEGG R01030.
- H2O + 2-Acyl-sn-glycero-3-phosphoglycerol tetradec-7-enoyl -> H+ + Glycerophosphoglycerol + tetradecenoate in the cytosol. Lysophospholipase L2 (2-acylglycerophosphoglycerol, n-C14:1) (EC 3.1.1.5), encoded by IX91_RS21210 or IX91_RS14360.
- H2O + 2-Acyl-sn-glycero-3-phosphoethanolamine tetradec-7-enoyl -> H+ + Glycerophosphoethanolamine + tetradecenoate in the cytosol. Lysophospholipase L2 (2-acylglycerophosphoethanolamine, n-C14:1) (EC 3.1.1.5), encoded by IX91_RS21210 or IX91_RS14360.
- H2O + H+ + L-2-Lysophosphatidylethanolamine -> Glycerophosphoethanolamine + ocdca in the cytosol. Lysophospholipase L1 (2-acylglycerophosphoethanolamine, n-C18:0) (periplasm) (EC 3.1.1.5), encoded by IX91_RS21210 or IX91_RS14360.
- H2O + 2-tetradec-7-enoyl-sn-glycerol 3-phosphate -> 2 H+ + Glycerol-3-phosphate + tetradecenoate in the cytosol. Lysophospholipase L2 (2-acylglycerophosphotidate, n-C14:1) (EC 3.1.1.5), encoded by IX91_RS21210 or IX91_RS14360.